Published model iMM904: Alternate Carbon Metabolism
Organism: Saccharomyces cerevisiae S288C
37 reactions and 55 genes.
The model file names no subsystems; reactions are grouped by the subsystem or pathway that their identifiers have in BiGG, VMH, KEGG or MetaCyc, so a group may be only a fragment of its pathway.

1. 1 3 beta glucan synthase (13GS)
   UDPglucose -> 1 3 beta D Glucan + H + UDP  (cytosol)
   Genes: ((ELO2 [YCR034W] and GSC2 [YGR032W]) and GAS2 [YLR343W]) or ((ELO2 [YCR034W] and GSC2 [YGR032W]) and GAS3 [YMR215W]) or ((ELO2 [YCR034W] and FKS3 [YMR306W]) and GAS3 [YMR215W]) or ((ELO2 [YCR034W] and FKS1 [YLR342W]) and GAS4 [YOL132W]) or ((ELO2 [YCR034W] and FKS3 [YMR306W]) and GAS4 [YOL132W]) or ((ELO2 [YCR034W] and GSC2 [YGR032W]) and GAS5 [YOL030W]) or ((ELO2 [YCR034W] and FKS1 [YLR342W]) and GAS5 [YOL030W]) or ((ELO2 [YCR034W] and FKS3 [YMR306W]) and GAS5 [YOL030W]) or ((ELO2 [YCR034W] and FKS1 [YLR342W]) and GAS2 [YLR343W]) or ((ELO2 [YCR034W] and FKS3 [YMR306W]) and GAS2 [YLR343W]) or ((ELO2 [YCR034W] and GSC2 [YGR032W]) and GAS4 [YOL132W]) or ((ELO2 [YCR034W] and FKS1 [YLR342W]) and GAS3 [YMR215W]) or ((ELO2 [YCR034W] and GSC2 [YGR032W]) and GAS1 [YMR307W]) or ((ELO2 [YCR034W] and FKS1 [YLR342W]) and GAS1 [YMR307W]) or ((ELO2 [YCR034W] and FKS3 [YMR306W]) and GAS1 [YMR307W])

2. 1 6 beta glucan synthase (16GS)
   UDPglucose -> 1 6 beta D Glucan + H + UDP  (cytosol)
   Genes: KRE6 [YPR159W] or SKN1 [YGR143W]

3. 2 deoxyglucose 6 phosphatase (2DOXG6PP), EC 3.1.3.68
   2 Deoxy D glucose 6 phosphate + H2O -> 2 Deoxy D glucose + Phosphate  (cytosol)
   Genes: DOG1 [YHR044C] or DOG2 [YHR043C]

4. Acetaldehyde condensation (ACALDCD)
   2 Acetaldehyde -> R Acetoin  (cytosol)
   Genes: PDC1 [YLR044C] or PDC6 [YGR087C] or PDC5 [YLR134W]

5. adenosine hydrolase (ADNUC), EC 3.2.2.1, 3.2.2.7, 3.2.2.8
   Adenosine + H2O -> Adenine + D Ribose  (cytosol)
   Genes: URH1 [YDR400W]

6. ribokinase (RBK), EC 2.7.1.15
   ATP + D Ribose -> ADP + H + alpha D Ribose 5 phosphate  (cytosol)
   Genes: RBK1 [YCR036W]

7. phosphopentomutase (PPM), EC 5.4.2, 5.4.2.2, 5.4.2.7
   alpha D Ribose 1 phosphate <-> alpha D Ribose 5 phosphate  (cytosol)
   Genes: PGM1 [YKL127W] or PGM2 [YMR105C]

8. aldehyde dehydrogenase acetaldehyde NADP (ALDD2y), EC 1.2.1.-, 1.2.1.4, 1.2.1.5
   Acetaldehyde + H2O + NADP+ -> Acetate + 2 H + Nicotinamide adenine dinucleotide phosphate reduced  (cytosol)
   Genes: ALD6 [YPL061W]

9. Deoxyribokinase (DRBK), EC 2.7.1.15
   ATP + Deoxyribose -> 2 Deoxy D ribose 5 phosphate + ADP + H  (cytosol)
   Genes: RBK1 [YCR036W]

10. D lactate dehydrogenase cytosolicmitochondrial (D_LACDcm)
   2 Ferricytochrome c [mitochondria] + D Lactate [cytosol] -> 2 Ferrocytochrome c [mitochondria] + Pyruvate [cytosol]
   Genes: (CYC1 [YJR048W] and DLD1 [YDL174C]) or (CYC7 [YEL039C] and DLD1 [YDL174C]) or (CYC1 [YJR048W] and DLD3 [YEL071W]) or (CYC7 [YEL039C] and DLD3 [YEL071W])

11. Endopolygalacturonase extracellular (EPGALURSe)
   H2O + Pectin -> D Galacturonate  (extra_organism)
   Genes: PGU1 [YJR153W]

12. fructose 1 phosphate kinase (FRUK), EC 2.7.1.56
   ATP + D Fructose 1 phosphate -> ADP + D Fructose 1 6 bisphosphate + H  (cytosol)

13. glucosamine 6 phosphate deaminase (G6PDA), EC 3.5.99.6
   D Glucosamine 6 phosphate + H2O -> D Fructose 6 phosphate + Ammonium  (cytosol)

14. mannose 6 phosphate isomerase (MAN6PI), EC 5.3.1.8
   D Mannose 6 phosphate <-> D Fructose 6 phosphate  (cytosol)
   Genes: PMI40 [YER003C]

15. a galactosidase melibiose (GALS3), EC 3.2.1.22
   H2O + Melibiose -> D Galactose + D Glucose  (cytosol)
   Genes: YBR184W

16. glucan 1 4 alpha glucosidase vacuole (GLCGSDv)
   glycogen + H2O -> D Glucose  (vacuole)
   Genes: SGA1 [YIL099W]

17. glycogen synthase UDPGlc (GLCS2)
   UDPglucose -> glycogen + H + UDP  (cytosol)
   Genes: (GLG1 [YKR058W] and GSY2 [YLR258W]) or (GLG1 [YKR058W] and GSY1 [YFR015C]) or (GLG2 [YJL137C] and GSY1 [YFR015C]) or (GLG2 [YJL137C] and GSY2 [YLR258W])

18. glucan 1 4 alpha glucosidase (GLCGSD)
   glycogen + H2O -> D Glucose  (cytosol)
   Genes: GDB1 [YPR184W]

19. glycogen starch synthase (GLYGS)
   H2O + UDPglucose -> 1 4 alpha D Glucosyl n + H + UDP  (cytosol)
   Genes: (GLG1 [YKR058W] and GSY1 [YFR015C]) or (GLG2 [YJL137C] and GSY1 [YFR015C]) or (GLG1 [YKR058W] and GSY2 [YLR258W]) or (GLG2 [YJL137C] and GSY2 [YLR258W])

20. 1 4 alpha glucan branching enzyme (GBEZ)
   1 4 alpha D Glucosyl n -> glycogen + H2O  (cytosol)
   Genes: GLC3 [YEL011W]

21. hexokinase D mannoseATP (HEX4), EC 2.7.1.1, 2.7.1.7
   ATP + D Mannose -> ADP + H + D Mannose 6 phosphate  (cytosol)
   Genes: HXK1 [YFR053C] or HXK2 [YGL253W]

22. phosphomannomutase (PMANM), EC 5.4.2.8
   D Mannose 1 phosphate <-> D Mannose 6 phosphate  (cytosol)
   Genes: SEC53 [YFL045C]

23. hexokinase D fructoseATP (HEX7), EC 2.7.1.1, 2.7.1.4
   ATP + D Fructose -> ADP + D Fructose 6 phosphate + H  (cytosol)
   Genes: HXK1 [YFR053C] or HXK2 [YGL253W]

24. lactaldehyde dehydrogenase (LCADi), EC 1.2.1.22
   H2O + L Lactaldehyde + NAD+ -> 2 H + L Lactate + Nicotinamide adenine dinucleotide reduced  (cytosol)

25. Phosphofructokinase (PFK_2), EC 2.7.1.11, 2.7.1.144, 2.7.1.56
   ATP + D Tagatose 6 phosphate -> ADP + H + D Tagatose 1 6 biphosphate  (cytosol)
   Genes: PFK1 [YGR240C] and PFK2 [YMR205C]

26. L sorbitol dehydrogenase L sorbose producing (SBTD_L), EC 1.1.1.14
   NAD+ + L Sorbitol -> H + Nicotinamide adenine dinucleotide reduced + L Sorbose  (cytosol)
   Genes: SOR1 [YJR159W]

27. Taurine dioxygenase (TAUDO), EC 1.14.11.17
   2 Oxoglutarate + O2 + Taurine -> Aminoacetaldehyde + CO2 + H + Sulfite + Succinate  (cytosol)
   Genes: JLP1 [YLL057C]

28. alpha alpha trehalase vacuolar (TREHv), EC 3.2.1.28
   H2O + Trehalose -> 2 D Glucose  (vacuole)
   Genes: ATH1 [YPR026W]

29. UDPglucose 4 epimerase (UDPG4E), EC 5.1.3.2
   UDPglucose <-> UDPgalactose  (cytosol)
   Genes: GAL10 [YBR019C]

30. UDPglucose hexose 1 phosphate uridylyltransferase (UGLT), EC 2.7.7.12
   alpha D Galactose 1 phosphate + UDPglucose <-> D Glucose 1 phosphate + UDPgalactose  (cytosol)
   Genes: GAL7 [YBR018C]

31. phosphoglucomutase (PGMT), EC 5.4.2.2, 5.4.2.5, 5.4.2.8
   D Glucose 1 phosphate <-> D Glucose 6 phosphate  (cytosol)
   Genes: PGM1 [YKL127W] or PGM2 [YMR105C]

32. alpha alpha trehalose phosphate synthase UDP forming (TRE6PS), EC 2.4.1.15
   D Glucose 6 phosphate + UDPglucose -> H + alpha alpha Trehalose 6 phosphate + UDP  (cytosol)
   Genes: (TPS1 [YBR126C] and TPS2 [YDR074W] and TSL1 [YML100W]) or (TPS1 [YBR126C] and TPS2 [YDR074W] and TPS3 [YMR261C])

33. trehalose phosphatase (TRE6PP), EC 3.1.3.12
   H2O + alpha alpha Trehalose 6 phosphate -> Phosphate + Trehalose  (cytosol)
   Genes: (TPS1 [YBR126C] and TPS2 [YDR074W] and TSL1 [YML100W]) or (TPS1 [YBR126C] and TPS2 [YDR074W] and TPS3 [YMR261C])

34. alpha alpha trehalase (TREH), EC 3.2.1.28
   H2O + Trehalose -> 2 D Glucose  (cytosol)
   Genes: NTH1 [YDR001C] or NTH2 [YBR001C]

35. xylulokinase (XYLK), EC 2.7.1.17
   ATP + D Xylulose -> ADP + H + D Xylulose 5 phosphate  (cytosol)
   Genes: XKS1 [YGR194C]

36. glycerol 3 phosphatase (G3PT), EC 3.1.3.2, 3.1.3.21
   Glycerol 3 phosphate + H2O -> Glycerol + Phosphate  (cytosol)
   Genes: GPP2 [YER062C] or GPP1 [YIL053W]

37. glycerol kinase (GLYK), EC 2.7.1.30
   ATP + Glycerol -> ADP + Glycerol 3 phosphate + H  (cytosol)
   Genes: GUT1 [YHL032C]

Genes: ELO2, GSC2, GAS2, GAS3, FKS3, FKS1, GAS4, GAS5, GAS1, KRE6, SKN1, DOG1, DOG2, PDC1, PDC6, PDC5, URH1, ALD6, RBK1, CYC1, DLD1, CYC7, DLD3, PGU1, GPP2, GPP1, YBR184W, GLC3, GDB1, SGA1, GLG1, GSY2, GSY1, GLG2, GUT1, HXK1, HXK2, PMI40, PFK1, PFK2, PGM1, PGM2, SEC53, SOR1, JLP1, TPS1, TPS2, TSL1, TPS3, NTH1, NTH2, ATH1, GAL10, GAL7, XKS1